2-oxoisovalerate decarboxylation to isobutanoyl-CoA in an organism or community that the file does not name
Subsystem of Mergem of  translated to metanetx (mergem v1.1.0) (natJimenez/eukaryo_methods), a genome-scale metabolic model of an organism or community that the file does not name. It holds 3 reactions and 5 genes.

1. dihydrolipoyllysine-residue (2-methylpropanoyl)transferase
   isobutanoyl-CoA + an [apo BCAA dehydrogenase E2 protein] N6-dihydrolipoyl-L-lysine <-> an [apo BCAA dehydrogenase E2 protein] N6-S-[2-methylpropanoyl]dihydrolipoyl-L-lysine + coenzyme A  (cytosol)
   Genes: gp_EGW__ZERO____FIVE____ZERO____EIGHT____ONE______FOUR____SIX______ONE__

2. 3-methyl-2-oxobutanoate dehydrogenase
   3-methyl-2-oxobutanoate + an [apo BCAA dehydrogenase E2 protein] N6-lipoyl-L-lysine + H+ <-> an [apo BCAA dehydrogenase E2 protein] N6-S-[2-methylpropanoyl]dihydrolipoyl-L-lysine + CO2  (cytosol)
   Genes: gp_EGV__NINE____FOUR____NINE____FOUR____NINE______FOUR____SIX______ONE__ or gp_EGV__NINE____FIVE____ZERO____FOUR____FIVE______FOUR____SIX______ONE__

3. dihydrolipoyl dehydrogenase
   an [apo BCAA dehydrogenase E2 protein] N6-dihydrolipoyl-L-lysine + NAD+ <-> an [apo BCAA dehydrogenase E2 protein] N6-lipoyl-L-lysine + NADH + H+  (cytosol)
   Genes: gp_EGV__NINE____THREE____ONE____TWO____ZERO______FOUR____SIX______ONE__ or gp_EGV__NINE____SIX____FOUR____TWO____THREE______FOUR____SIX______ONE__

Genes: gp_EGV__NINE____FOUR____NINE____FOUR____NINE______FOUR____SIX______ONE__, gp_EGV__NINE____FIVE____ZERO____FOUR____FIVE______FOUR____SIX______ONE__, gp_EGW__ZERO____FIVE____ZERO____EIGHT____ONE______FOUR____SIX______ONE__, gp_EGV__NINE____THREE____ONE____TWO____ZERO______FOUR____SIX______ONE__, gp_EGV__NINE____SIX____FOUR____TWO____THREE______FOUR____SIX______ONE__